One subsystem of 199.901 (emmamglass/PATHGENN), a genome-scale metabolic model of Campylobacter concisus: 4 reactions and 4 genes.
The model file names no subsystems; reactions are grouped by the subsystem or pathway that their identifiers have in BiGG, VMH, KEGG or MetaCyc, so a group may be only a fragment of its pathway.
Gene identifiers with a prefix, such as cco:CCC13826_0251, appear to be sequence matches in KEGG and can belong to other species.

- L-Alanine + ATP + UDP-MurNAc -> UDP-N-acetylmuramoyl-L-alanine + ADP + Phosphate + H+ in the cytosol. UDP-N-acetylmuramate:L-alanine ligase (ADP-forming) (EC 6.3.2.8), encoded by cco:CCC13826_0251.
- UDP-N-acetylmuramoyl-L-alanine + ATP + D-Glutamate -> UDP-N-acetylmuramoyl-L-alanyl-D-glutamate + ADP + Phosphate + H+ in the cytosol. UDP-N-acetylmuramoyl-L-alanine:D-glutamate ligase(ADP-forming) (EC 6.3.2.9), encoded by cco:CCC13826_0566.
- L-Glutamate <-> D-Glutamate in the cytosol. Glutamate Racemase (EC 5.1.1.3), encoded by cco:CCC13826_1245.
- D-Glutamine + H2O -> NH3 + D-Glutamate in the cytosol. D-Glutamine amidohydrolase (EC 3.5.1.2, 3.5.1.35, 3.5.1.38), encoded by hht:F506_08165.

Genes: cco:CCC13826_0251, cco:CCC13826_1245, cco:CCC13826_0566, hht:F506_08165

Subsystem: D-Glutamine and D-glutamate metabolism